bin52_SPAdes_re-assembly_contigs.fa_assembly.RAST.mdl (vicru93/Community-scale-metabolic-modelling-in-AD): Propanoate metabolism
Organism: an organism or community that the file does not name
4 reactions and 8 genes.
The model file names no subsystems; reactions are grouped by the subsystem or pathway that their identifiers have in BiGG, VMH, KEGG or MetaCyc, so a group may be only a fragment of its pathway.

1. glycerone-phosphate phosphate-lyase (methylglyoxal-forming), EC 4.2.3.3
   Glycerone-phosphate → Phosphate + 2-Oxopropanal  (cytosol)
   Genes: bin52_SPAdes_re-assembly_contigs.fa_assembly.RAST.CDS.540_mRNA and bin52_SPAdes_re-assembly_contigs.fa_assembly.RAST.CDS.540

2. aldose reductase (methylglyoxal), EC 1.1.1.-
   NADPH + H+ + 2-Oxopropanal ⇌ NADP + Acetol  (cytosol)
   Genes: bin52_SPAdes_re-assembly_contigs.fa_assembly.RAST.CDS.216_mRNA and bin52_SPAdes_re-assembly_contigs.fa_assembly.RAST.CDS.216

3. 2-oxobutanoate:ferredoxin 2-oxidoreductase (CoA-propanoylating), EC 1.2.7.1, 1.2.7.2
   CoA + 2-Oxobutyrate + 2 Oxidizedferredoxin → CO2 + H+ + Propionyl-CoA + 2 Reducedferredoxin  (cytosol)
   Genes: bin52_SPAdes_re-assembly_contigs.fa_assembly.RAST.CDS.246_mRNA and bin52_SPAdes_re-assembly_contigs.fa_assembly.RAST.CDS.246

4. propanoyl-CoA:phosphate propanoyltransferase, EC 2.3.1.-, 2.3.1.8, 2.3.1.222
   Phosphate + Propionyl-CoA ⇌ CoA + Propionyl phosphate  (cytosol)
   Genes: bin52_SPAdes_re-assembly_contigs.fa_assembly.RAST.CDS.730_mRNA and bin52_SPAdes_re-assembly_contigs.fa_assembly.RAST.CDS.730

Genes: bin52_SPAdes_re-assembly_contigs.fa_assembly.RAST.CDS.540_mRNA, bin52_SPAdes_re-assembly_contigs.fa_assembly.RAST.CDS.540, bin52_SPAdes_re-assembly_contigs.fa_assembly.RAST.CDS.730_mRNA, bin52_SPAdes_re-assembly_contigs.fa_assembly.RAST.CDS.730, bin52_SPAdes_re-assembly_contigs.fa_assembly.RAST.CDS.216_mRNA, bin52_SPAdes_re-assembly_contigs.fa_assembly.RAST.CDS.216, bin52_SPAdes_re-assembly_contigs.fa_assembly.RAST.CDS.246_mRNA, bin52_SPAdes_re-assembly_contigs.fa_assembly.RAST.CDS.246